# Carbon metabolism - Acetobacter orientalis
KEGG pathway aot01200
Organism: Acetobacter orientalis (Prokaryotes > Bacteria > Alphaproteobacteria > Acetobacter)
The steps and any description are KEGG's general ones. This genome's genes are matched to them by orthology.
Class: Pathway map

[Citrate cycle (TCA cycle, Krebs cycle) (module M00009, complete in this genome)]
1) Acetyl-CoA + Oxaloacetate <=> Citrate. Citrate + CoA <=> Acetyl-CoA + H2O + Oxaloacetate (R00351, EC 2.3.3.1, 2.3.3.5). Catalysed by citrate synthase: AcetOri_orf00190; 2-methylcitrate synthase: AcetOri_orf00627.
2) Citrate => Isocitrate. Citrate <=> cis-Aconitate + H2O (R01325, EC 4.2.1.3). Catalysed by aconitate hydratase A / 2-methylisocitrate dehydratase: AcetOri_orf02704. Then: Isocitrate <=> cis-Aconitate + H2O (R01900, EC 4.2.1.3). Catalysed by aconitate hydratase A / 2-methylisocitrate dehydratase: AcetOri_orf02704. Alternatively: Citrate <=> Isocitrate (R01324, EC 4.2.1.3). Catalysed by aconitate hydratase A / 2-methylisocitrate dehydratase: AcetOri_orf02704.
3) Isocitrate => 2-Oxoglutarate. Isocitrate + NADP+ <=> Oxalosuccinate + NADPH + H+ (R01899, EC 1.1.1.42). Catalysed by isocitrate dehydrogenase: AcetOri_orf04365. Then: Oxalosuccinate <=> 2-Oxoglutarate + CO2 (R00268, EC 1.1.1.42). Catalysed by isocitrate dehydrogenase: AcetOri_orf04365. Alternatively: Isocitrate + NADP+ <=> 2-Oxoglutarate + CO2 + NADPH + H+ (R00267, EC 1.1.1.42). Catalysed by isocitrate dehydrogenase: AcetOri_orf04365. Alternatively: Isocitrate + NAD+ <=> 2-Oxoglutarate + CO2 + NADH + H+ (R00709, EC 1.1.1.41). Catalysed by isocitrate dehydrogenase (NAD+): AcetOri_orf00130.
4) 2-Oxoglutarate + Enzyme N6-(lipoyl)lysine => [Dihydrolipoyllysine-residue succinyltransferase] S-succinyldihydrolipoyllysine. 2-Oxoglutarate + Thiamin diphosphate <=> 3-Carboxy-1-hydroxypropyl-ThPP + CO2 (R00621, EC 1.2.4.2). Catalysed by 2-oxoglutarate dehydrogenase E1 component: AcetOri_orf01501. Then: 3-Carboxy-1-hydroxypropyl-ThPP + Enzyme N6-(lipoyl)lysine <=> [Dihydrolipoyllysine-residue succinyltransferase] S-succinyldihydrolipoyllysine + Thiamin diphosphate (R03316, EC 1.2.4.2). Catalysed by 2-oxoglutarate dehydrogenase E1 component: AcetOri_orf01501. Alternatively: 2-Oxoglutarate + Enzyme N6-(lipoyl)lysine <=> [Dihydrolipoyllysine-residue succinyltransferase] S-succinyldihydrolipoyllysine + CO2 (R01700, EC 1.2.4.2). Catalysed by 2-oxoglutarate dehydrogenase E1 component: AcetOri_orf01501.
5) [Dihydrolipoyllysine-residue succinyltransferase] S-succinyldihydrolipoyllysine => Succinyl-CoA + Enzyme N6-(dihydrolipoyl)lysine. Succinyl-CoA + Enzyme N6-(dihydrolipoyl)lysine <=> CoA + [Dihydrolipoyllysine-residue succinyltransferase] S-succinyldihydrolipoyllysine (R02570, EC 2.3.1.61). Catalysed by 2-oxoglutarate dehydrogenase E2 component (dihydrolipoamide succinyltransferase): AcetOri_orf01496.
6) Enzyme N6-(dihydrolipoyl)lysine => Enzyme N6-(lipoyl)lysine. Enzyme N6-(dihydrolipoyl)lysine + NAD+ <=> Enzyme N6-(lipoyl)lysine + NADH + H+ (R07618, EC 1.8.1.4). Catalysed by dihydrolipoyl dehydrogenase: AcetOri_orf00445, AcetOri_orf01494.
7) Succinyl-CoA <=> Succinate. Succinyl-CoA + Acetate <=> Acetyl-CoA + Succinate (R10343, EC 2.8.3.18). Catalysed by succinyl-CoA:acetate CoA-transferase: AcetOri_orf00197, AcetOri_orf04795.
8) Succinate <=> Fumarate. Quinone + Succinate <=> Hydroquinone + Fumarate (R02164, EC 1.3.5.1). Catalysed by succinate dehydrogenase flavoprotein subunit: AcetOri_orf03078; succinate dehydrogenase iron-sulfur subunit: AcetOri_orf03079; succinate dehydrogenase cytochrome b subunit: AcetOri_orf03075; succinate dehydrogenase membrane anchor subunit: AcetOri_orf03076.
9) Fumarate <=> (S)-Malate. (S)-Malate <=> Fumarate + H2O (R01082, EC 4.2.1.2). Catalysed by fumarate hydratase, class I: AcetOri_orf02668; fumarate hydratase, class II: AcetOri_orf00108.
10) (S)-Malate => Oxaloacetate. (S)-Malate + Quinone <=> Oxaloacetate + Hydroquinone (R00361, EC 1.1.5.4). Catalysed by malate dehydrogenase (quinone): AcetOri_orf00347.

[Glycolysis, core module involving three-carbon compounds (module M00002, complete in this genome)]
1) Glycerone phosphate <=> D-Glyceraldehyde 3-phosphate. D-Glyceraldehyde 3-phosphate <=> Glycerone phosphate (R01015, EC 5.3.1.1). Catalysed by triosephosphate isomerase (TIM): AcetOri_orf00461.
2) D-Glyceraldehyde 3-phosphate <=> 3-Phospho-D-glyceroyl phosphate. D-Glyceraldehyde 3-phosphate + Orthophosphate + NAD+ <=> 3-Phospho-D-glyceroyl phosphate + NADH + H+ (R01061, EC 1.2.1.12). Catalysed by glyceraldehyde 3-phosphate dehydrogenase (phosphorylating): AcetOri_orf03087.
3) 3-Phospho-D-glyceroyl phosphate <=> 3-Phospho-D-glycerate. ATP + 3-Phospho-D-glycerate <=> ADP + 3-Phospho-D-glyceroyl phosphate (R01512, EC 2.7.2.3). Catalysed by phosphoglycerate kinase: AcetOri_orf03086.
4) 3-Phospho-D-glycerate <=> 2-Phospho-D-glycerate. 2-Phospho-D-glycerate <=> 3-Phospho-D-glycerate (R01518, EC 5.4.2.11, 5.4.2.12). Catalysed by 2,3-bisphosphoglycerate-independent phosphoglycerate mutase: AcetOri_orf00043; 2,3-bisphosphoglycerate-dependent phosphoglycerate mutase: AcetOri_orf01420.
5) 2-Phospho-D-glycerate <=> Phosphoenolpyruvate. 2-Phospho-D-glycerate <=> Phosphoenolpyruvate + H2O (R00658, EC 4.2.1.11). Catalysed by enolase 1/2/3: AcetOri_orf00253.
6) Phosphoenolpyruvate => Pyruvate. ATP + Pyruvate <=> ADP + Phosphoenolpyruvate (R00200, EC 2.7.1.40). Catalysed by pyruvate kinase: AcetOri_orf04072.

[Pentose phosphate pathway, oxidative phase, glucose-6P => ribulose-5P (module M00006, complete in this genome)]
1) beta-D-Glucose 6-phosphate => D-Glucono-1,5-lactone 6-phosphate. beta-D-Glucose 6-phosphate + NADP+ <=> D-Glucono-1,5-lactone 6-phosphate + NADPH + H+ (R02736, EC 1.1.1.363, 1.1.1.49). Catalysed by glucose-6-phosphate 1-dehydrogenase: AcetOri_orf04714. Alternatively: beta-D-Glucose 6-phosphate + NAD+ <=> D-Glucono-1,5-lactone 6-phosphate + NADH + H+ (R10907, EC 1.1.1.363). Catalysed by glucose-6-phosphate 1-dehydrogenase: AcetOri_orf04714.
2) D-Glucono-1,5-lactone 6-phosphate => 6-Phospho-D-gluconate. D-Glucono-1,5-lactone 6-phosphate + H2O <=> 6-Phospho-D-gluconate (R02035, EC 3.1.1.31). Catalysed by 6-phosphogluconolactonase: AcetOri_orf01944; 6-phosphogluconolactonase: AcetOri_orf00298.
3) 6-Phospho-D-gluconate => D-Ribulose 5-phosphate. 6-Phospho-D-gluconate + NADP+ <=> D-Ribulose 5-phosphate + CO2 + NADPH + H+ (R01528, EC 1.1.1.44). Catalysed by 6-phosphogluconate dehydrogenase: AcetOri_orf01937. Alternatively: 6-Phospho-D-gluconate + NAD+ <=> D-Ribulose 5-phosphate + CO2 + NADH + H+ (R10221, EC 1.1.1.343). Catalysed by 6-phosphogluconate dehydrogenase: AcetOri_orf01937.

[Methylcitrate cycle (module M00982, complete in this genome)]
1) Oxaloacetate + Propanoyl-CoA <=> 2-Methylcitrate. 2-Methylcitrate + CoA <=> Propanoyl-CoA + Oxaloacetate + H2O (R00931, EC 2.3.3.5). Catalysed by 2-methylcitrate synthase: AcetOri_orf00627.
2) 2-Methylcitrate => 2-Methyl-trans-aconitate. Reaction R11263. No gene is listed for this step.
3) 2-Methyl-trans-aconitate => (Z)-But-2-ene-1,2,3-tricarboxylate. Reaction R11264. No gene is listed for this step.
- Alternative to steps 2-3: 2-Methylcitrate => (Z)-But-2-ene-1,2,3-tricarboxylate. 2-Methylcitrate <=> (Z)-But-2-ene-1,2,3-tricarboxylate + H2O (R04424, EC 4.2.1.79). Catalysed by 2-methylcitrate dehydratase: AcetOri_orf00629.
4) (Z)-But-2-ene-1,2,3-tricarboxylate <=> (2S,3R)-3-Hydroxybutane-1,2,3-tricarboxylate. (2S,3R)-3-Hydroxybutane-1,2,3-tricarboxylate <=> (Z)-But-2-ene-1,2,3-tricarboxylate + H2O (R04425, EC 4.2.1.99). Catalysed by aconitate hydratase A / 2-methylisocitrate dehydratase: AcetOri_orf02704.
5) (2S,3R)-3-Hydroxybutane-1,2,3-tricarboxylate <=> Succinate. (2S,3R)-3-Hydroxybutane-1,2,3-tricarboxylate <=> Pyruvate + Succinate (R00409, EC 4.1.3.30). Catalysed by methylisocitrate lyase: AcetOri_orf00625.
6) Succinate <=> Fumarate. Reaction R02164 (AcetOri_orf03078, AcetOri_orf03079, AcetOri_orf03075, AcetOri_orf03076), as in step 8 of module M00009.
7) Fumarate <=> (S)-Malate. Reaction R01082 (AcetOri_orf02668, AcetOri_orf00108), as in step 9 of module M00009.
8) (S)-Malate => Oxaloacetate. Reaction R00361 (AcetOri_orf00347), as in step 10 of module M00009.

[Pentose phosphate pathway, non-oxidative phase, fructose-6P => ribose-5P (module M00007, complete in this genome)]
1) D-Fructose 6-phosphate + D-Glyceraldehyde 3-phosphate <=> D-Erythrose 4-phosphate + D-Xylulose 5-phosphate (R01067, EC 2.2.1.1). Catalysed by transketolase: AcetOri_orf01935, AcetOri_orf03088.
2) D-Erythrose 4-phosphate + D-Fructose 6-phosphate <=> Sedoheptulose 7-phosphate + D-Glyceraldehyde 3-phosphate. Sedoheptulose 7-phosphate + D-Glyceraldehyde 3-phosphate <=> D-Erythrose 4-phosphate + D-Fructose 6-phosphate (R08575, EC 2.2.1.2). Catalysed by transaldolase / glucose-6-phosphate isomerase: AcetOri_orf01936.
3) Sedoheptulose 7-phosphate + D-Glyceraldehyde 3-phosphate <=> D-Ribose 5-phosphate + D-Xylulose 5-phosphate (R01641, EC 2.2.1.1). Catalysed by transketolase: AcetOri_orf01935, AcetOri_orf03088.
4) D-Xylulose 5-phosphate <=> D-Ribulose 5-phosphate. D-Ribulose 5-phosphate <=> D-Xylulose 5-phosphate (R01529, EC 5.1.3.1). Catalysed by ribulose-phosphate 3-epimerase: AcetOri_orf04883.
5) D-Ribulose 5-phosphate <=> D-Ribose 5-phosphate. Reaction R01056. No gene is listed for this step.

[Glycine cleavage system (module M00621, complete in this genome)]
1) Glycine + Lipoylprotein <=> [Protein]-S8-aminomethyldihydrolipoyllysine + CO2 (R03425, EC 1.4.4.2). Catalysed by glycine cleavage system P protein (glycine dehydrogenase): AcetOri_orf03567.
2) [Protein]-S8-aminomethyldihydrolipoyllysine + Tetrahydrofolate <=> Dihydrolipoylprotein + 5,10-Methylenetetrahydrofolate + Ammonia (R04125, EC 2.1.2.10). Catalysed by glycine cleavage system T protein (aminomethyltransferase): AcetOri_orf03565.
3) Dihydrolipoylprotein => Lipoylprotein. Dihydrolipoylprotein + NAD+ <=> Lipoylprotein + NADH + H+ (R03815, EC 1.8.1.4). Catalysed by dihydrolipoyl dehydrogenase: AcetOri_orf00445, AcetOri_orf01494.
4) From the substrate of step 2: Glycine + Tetrahydrofolate => Ammonia + 5,10-Methylenetetrahydrofolate. Glycine + Tetrahydrofolate + NAD+ <=> 5,10-Methylenetetrahydrofolate + Ammonia + CO2 + NADH + H+ (R01221, EC 1.4.1.27). Catalysed by glycine cleavage system P protein (glycine dehydrogenase): AcetOri_orf03567; dihydrolipoyl dehydrogenase: AcetOri_orf00445, AcetOri_orf01494; glycine cleavage system T protein (aminomethyltransferase): AcetOri_orf03565; glycine cleavage system H protein: AcetOri_orf03566.

[Serine biosynthesis, glycerate-3P => serine (module M00020, complete in this genome)]
1) 3-Phospho-D-glycerate => 3-Phosphonooxypyruvate. 3-Phospho-D-glycerate + NAD+ <=> 3-Phosphonooxypyruvate + NADH + H+ (R01513, EC 1.1.1.95). Catalysed by D-3-phosphoglycerate dehydrogenase / 2-oxoglutarate reductase: AcetOri_orf00411.
2) 3-Phosphonooxypyruvate => O-Phospho-L-serine. O-Phospho-L-serine + 2-Oxoglutarate <=> 3-Phosphonooxypyruvate + L-Glutamate (R04173, EC 2.6.1.52). Catalysed by phosphoserine aminotransferase: AcetOri_orf03062.
3) O-Phospho-L-serine => L-Serine. O-Phospho-L-serine + H2O <=> L-Serine + Orthophosphate (R00582, EC 3.1.3.3). Catalysed by phosphoserine phosphatase: AcetOri_orf04636.

[Phosphate acetyltransferase-acetate kinase pathway, acetyl-CoA => acetate (module M00579, complete in this genome)]
1) Acetyl-CoA <=> Acetyl phosphate. Acetyl-CoA + Orthophosphate <=> CoA + Acetyl phosphate (R00230, EC 2.3.1.8). Catalysed by phosphate acetyltransferase: AcetOri_orf03706.
2) Acetyl phosphate <=> Acetate. ATP + Acetate <=> ADP + Acetyl phosphate (R00315, EC 2.7.2.1). Catalysed by acetate kinase: AcetOri_orf03707.

[CAM (Crassulacean acid metabolism), light (module M00169, complete in this genome)]
1) (S)-Malate <=> Pyruvate + CO2. (S)-Malate + NADP+ <=> Pyruvate + CO2 + NADPH + H+ (R00216, EC 1.1.1.40). Catalysed by malate dehydrogenase (oxaloacetate-decarboxylating)(NADP+): AcetOri_orf03284.
2) Pyruvate => Phosphoenolpyruvate. ATP + Pyruvate + Orthophosphate <=> AMP + Phosphoenolpyruvate + Diphosphate (R00206, EC 2.7.9.1). Catalysed by pyruvate, orthophosphate dikinase: AcetOri_orf04674.

[Reductive pentose phosphate cycle (Calvin cycle) (module M00165, partly present)]
1) CO2 + D-Ribulose 1,5-bisphosphate => 3-Phospho-D-glycerate. Reaction R00024. No gene is listed for this step.
2) 3-Phospho-D-glycerate <=> 3-Phospho-D-glyceroyl phosphate. Reaction R01512 (AcetOri_orf03086), as in step 3 of module M00002.
3) 3-Phospho-D-glyceroyl phosphate <=> D-Glyceraldehyde 3-phosphate. Reaction R01061 (AcetOri_orf03087), as in step 2 of module M00002.
4) D-Glyceraldehyde 3-phosphate <=> Glycerone phosphate. Reaction R01015 (AcetOri_orf00461), as in step 1 of module M00002.
5) D-Glyceraldehyde 3-phosphate + Glycerone phosphate <=> D-Fructose 1,6-bisphosphate. D-Fructose 1,6-bisphosphate <=> Glycerone phosphate + D-Glyceraldehyde 3-phosphate (R01068, EC 4.1.2.13). Catalysed by fructose-bisphosphate aldolase, class I: AcetOri_orf02277.
6) D-Fructose 1,6-bisphosphate => D-Fructose 6-phosphate. D-Fructose 1,6-bisphosphate + H2O <=> D-Fructose 6-phosphate + Orthophosphate (R00762, EC 3.1.3.11). Catalysed by fructose-1,6-bisphosphatase II / sedoheptulose-1,7-bisphosphatase: AcetOri_orf01801.
7) D-Fructose 6-phosphate + D-Glyceraldehyde 3-phosphate <=> D-Erythrose 4-phosphate + D-Xylulose 5-phosphate. Reaction R01067 (AcetOri_orf01935, AcetOri_orf03088), as in step 1 of module M00007.
8) D-Erythrose 4-phosphate + Glycerone phosphate => Sedoheptulose 1,7-bisphosphate. Sedoheptulose 1,7-bisphosphate <=> Glycerone phosphate + D-Erythrose 4-phosphate (R01829, EC 4.1.2.13). Catalysed by fructose-bisphosphate aldolase, class I: AcetOri_orf02277.
9) From the product of step 7: D-Erythrose 4-phosphate + D-Fructose 6-phosphate <=> Sedoheptulose 7-phosphate + D-Glyceraldehyde 3-phosphate. Reaction R08575 (AcetOri_orf01936), as in step 2 of module M00007.
10) From the product of step 8: Sedoheptulose 1,7-bisphosphate => Sedoheptulose 7-phosphate. Sedoheptulose 1,7-bisphosphate + H2O <=> Sedoheptulose 7-phosphate + Orthophosphate (R01845, EC 3.1.3.11, 3.1.3.37). Catalysed by fructose-1,6-bisphosphatase II / sedoheptulose-1,7-bisphosphatase: AcetOri_orf01801.
11) Sedoheptulose 7-phosphate + D-Glyceraldehyde 3-phosphate <=> D-Ribose 5-phosphate + D-Xylulose 5-phosphate. Reaction R01641 (AcetOri_orf01935, AcetOri_orf03088), as in step 3 of module M00007.
12) D-Ribose 5-phosphate <=> D-Ribulose 5-phosphate. Reaction R01056. No gene is listed for this step.
13) From the product of step 11: D-Xylulose 5-phosphate <=> D-Ribulose 5-phosphate. Reaction R01529 (AcetOri_orf04883), as in step 4 of module M00007.
14) D-Ribulose 5-phosphate => D-Ribulose 1,5-bisphosphate. Reaction R01523. No gene is listed for this step.

[C4-dicarboxylic acid cycle, phosphoenolpyruvate carboxykinase type (module M00170, partly present)]
1) Phosphoenolpyruvate => Oxaloacetate. Orthophosphate + Oxaloacetate <=> H2O + Phosphoenolpyruvate + CO2 (R00345, EC 4.1.1.31). Catalysed by phosphoenolpyruvate carboxylase: AcetOri_orf01058.
2) Oxaloacetate <=> L-Aspartate. Reaction R00355. No gene is listed for this step.
3) L-Aspartate <=> Oxaloacetate. Reaction R00355. No gene is listed for this step.
4) Oxaloacetate => Phosphoenolpyruvate. ATP + Oxaloacetate <=> ADP + Phosphoenolpyruvate + CO2 (R00341, EC 4.1.1.49). Catalysed by phosphoenolpyruvate carboxykinase (ATP): AcetOri_orf00686.

[Further reactions]
- Acetyl-CoA => Malonyl-CoA. ATP + Acetyl-CoA + HCO3- <=> ADP + Orthophosphate + Malonyl-CoA (R00742, EC 6.4.1.2). Catalysed by acetyl-CoA carboxylase, biotin carboxylase subunit: AcetOri_orf02725; acetyl-CoA carboxylase carboxyl transferase subunit alpha: AcetOri_orf01440; acetyl-CoA carboxylase carboxyl transferase subunit beta: AcetOri_orf02913; acetyl-CoA carboxylase biotin carboxyl carrier protein: AcetOri_orf02724.
- alpha-D-Glucose 6-phosphate <=> D-Fructose 6-phosphate (R13199, EC 5.3.1.9). Catalysed by transaldolase / glucose-6-phosphate isomerase: AcetOri_orf01936.
- Hydrogen peroxide => Oxygen. 2 Hydrogen peroxide <=> Oxygen + 2 H2O (R00009, EC 1.11.1.6). Catalysed by catalase: AcetOri_orf03841.
- Glycine => L-Serine. 5,10-Methylenetetrahydrofolate + Glycine + H2O <=> Tetrahydrofolate + L-Serine (R00945, EC 2.1.2.1). Catalysed by glycine hydroxymethyltransferase: AcetOri_orf04623.
- D-Glycerate => 2-Phospho-D-glycerate. D-Glycerate + ATP <=> 2-Phospho-D-glycerate + ADP (R08572, EC 2.7.1.165). Catalysed by glycerate 2-kinase: AcetOri_orf03222.
- Acetate => Acetyl-CoA. ATP + Acetate + CoA <=> AMP + Diphosphate + Acetyl-CoA (R00235, EC 6.2.1.1). Catalysed by acetyl-CoA synthetase: AcetOri_orf00623, AcetOri_orf01630.
- 10-Formyltetrahydrofolate => 5,10-Methenyltetrahydrofolate. 5,10-Methenyltetrahydrofolate + H2O <=> 10-Formyltetrahydrofolate + H+ (R01655, EC 3.5.4.9). Catalysed by methylenetetrahydrofolate dehydrogenase (NADP+) / methenyltetrahydrofolate cyclohydrolase: AcetOri_orf02339.
- 5,10-Methenyltetrahydrofolate => 5,10-Methylenetetrahydrofolate. 5,10-Methylenetetrahydrofolate + NADP+ <=> 5,10-Methenyltetrahydrofolate + NADPH (R01220, EC 1.5.1.5). Catalysed by methylenetetrahydrofolate dehydrogenase (NADP+) / methenyltetrahydrofolate cyclohydrolase: AcetOri_orf02339.
- 5,10-Methylenetetrahydrofolate => 5-Methyltetrahydrofolate. 5-Methyltetrahydrofolate + NAD+ <=> 5,10-Methylenetetrahydrofolate + NADH + H+ (R07168, EC 1.5.1.54). Catalysed by methylenetetrahydrofolate reductase (NADH): AcetOri_orf04817.
- L-Serine => O-Acetyl-L-serine. L-Serine + Acetyl-CoA <=> O-Acetyl-L-serine + CoA (R00586, EC 2.3.1.30). Catalysed by serine O-acetyltransferase: AcetOri_orf01289, AcetOri_orf04272.
- D-Ribose 5-phosphate <=> 5-Phospho-alpha-D-ribose 1-diphosphate. ATP + D-Ribose 5-phosphate <=> AMP + 5-Phospho-alpha-D-ribose 1-diphosphate (R01049, EC 2.7.6.1). Catalysed by ribose-phosphate pyrophosphokinase: AcetOri_orf02133.
- Pyruvate => Acetyl-CoA. Pyruvate + CoA + NAD+ <=> Acetyl-CoA + CO2 + NADH + H+ (R00209, EC 1.2.1.104). Catalysed by pyruvate dehydrogenase E1 component subunit alpha: AcetOri_orf00448; pyruvate dehydrogenase E1 component subunit beta: AcetOri_orf00447; dihydrolipoyl dehydrogenase: AcetOri_orf00445, AcetOri_orf01494; pyruvate dehydrogenase E2 component (dihydrolipoyllysine-residue acetyltransferase): AcetOri_orf00446, AcetOri_orf04023.
- 2-Oxoglutarate => Succinyl-CoA. 2-Oxoglutarate + CoA + NAD+ <=> Succinyl-CoA + CO2 + NADH + H+ (R08549, EC 1.2.1.105). Catalysed by 2-oxoglutarate dehydrogenase E1 component: AcetOri_orf01501; dihydrolipoyl dehydrogenase: AcetOri_orf00445, AcetOri_orf01494; 2-oxoglutarate dehydrogenase E2 component (dihydrolipoamide succinyltransferase): AcetOri_orf01496.
- alpha-D-Glucose 6-phosphate <=> beta-D-Fructose 6-phosphate (R02740, EC 5.3.1.9). Catalysed by transaldolase / glucose-6-phosphate isomerase: AcetOri_orf01936.
- L-Serine => Ammonia + Pyruvate. L-Serine <=> Pyruvate + Ammonia (R00220, EC 4.3.1.19). Catalysed by threonine dehydratase: AcetOri_orf00793.
- Formate => CO2. Formate + NAD+ <=> H+ + CO2 + NADH (R00519, EC 1.17.1.9). Catalysed by formate dehydrogenase iron-sulfur subunit: AcetOri_orf00681; formate dehydrogenase subunit gamma: AcetOri_orf00678.
- D-Gluconic acid => 6-Phospho-D-gluconate. ATP + D-Gluconic acid <=> ADP + 6-Phospho-D-gluconate (R01737, EC 2.7.1.12). Catalysed by gluconokinase: AcetOri_orf01946.
- Formaldehyde => Formate. S-Formylglutathione + H2O <=> Formate + Glutathione (R00527, EC 3.1.2.12). Catalysed by S-formylglutathione hydrolase: AcetOri_orf00052.
- Formaldehyde => Formate. S-(Hydroxymethyl)glutathione + NAD+ <=> S-Formylglutathione + NADH + H+ (R06983, EC 1.1.1.284). Catalysed by S-(hydroxymethyl)glutathione dehydrogenase / alcohol dehydrogenase: AcetOri_orf03317.
- D-Glucono-1,5-lactone => D-Gluconic acid. D-Glucono-1,5-lactone + H2O <=> D-Gluconic acid (R01519, EC 3.1.1.17). Catalysed by gluconolactonase: AcetOri_orf04077.

[Modules complete in this genome]
- Serine biosynthesis, glycerate-3P => serine (M00020)
- Cysteine biosynthesis, serine => cysteine (M00021)
- Citrate cycle, first carbon oxidation, oxaloacetate => 2-oxoglutarate (M00010)
- Citrate cycle, second carbon oxidation, 2-oxoglutarate => oxaloacetate (M00011)
- Glycolysis, core module involving three-carbon compounds (M00002)
- PRPP biosynthesis, ribose-5P => PRPP (M00005)
- Pentose phosphate pathway, oxidative phase, glucose-6P => ribulose-5P (M00006)
- Pentose phosphate pathway, non-oxidative phase, fructose-6P => ribose-5P (M00007)
- Citrate cycle (TCA cycle, Krebs cycle) (M00009)
- Glycine cleavage system (M00621)
- Phosphate acetyltransferase-acetate kinase pathway, acetyl-CoA => acetate (M00579)
- Pyruvate oxidation, pyruvate => acetyl-CoA (M00307)
- CAM (Crassulacean acid metabolism), light (M00169)
- Methylcitrate cycle (M00982)
